AGORA 1.03 Mitsuokella jalaludinii DSM 13811: Glycine, serine, alanine, and threonine metabolism
Organism: Mitsuokella jalaludinii DSM 13811
12 reactions and 16 genes.

1. aspartate kinase, irreversible
   L-aspartate(1-) + ATP → 4-Phospho-L-aspartate + ADP  (cytosol)
   Genes: g.241944.CDS.267 or g.241944.CDS.1729

2. aspartate-semialdehyde dehydrogenase, EC 1.2.1.11
   L-Aspartate 4-semialdehyde + NADP+ + phosphate ⇌ 4-Phospho-L-aspartate + H+ + NADPH  (cytosol)
   Genes: g.241944.CDS.1453 or g.241944.CDS.1453

3. choline dehydrogenase, EC 1.1.1, 1.1.1.1
   Choline + NAD+ → betaine aldehyde + H+ + NADH  (cytosol)
   Genes: g.241944.CDS.2106 or g.241944.CDS.903

4. glycine cleavage complex, EC 2.1.2.10
   S-Aminomethyldihydrolipoylprotein + 5,6,7,8-Tetrahydrofolate → Dihydrolipolprotein + 5,10-Methylenetetrahydrofolate + Ammonium  (cytosol)
   Genes: g.241944.CDS.1237

5. Glycine Hydroxymethyltransferase, Reversible, EC 2.1.2.1
   L-serine + 5,6,7,8-Tetrahydrofolate ⇌ Glycine + H2O + 5,10-Methylenetetrahydrofolate  (cytosol)
   Genes: g.241944.CDS.2100 or g.241944.CDS.1287

6. homoserine dehydrogenase (NADH)
   L-homoserine + NAD+ ⇌ L-Aspartate 4-semialdehyde + H+ + NADH  (cytosol)
   Genes: g.241944.CDS.736 or g.241944.CDS.736

7. homoserine dehydrogenase (NADPH), EC 1.1.1.3
   L-homoserine + NADP+ ⇌ L-Aspartate 4-semialdehyde + H+ + NADPH  (cytosol)
   Genes: g.241944.CDS.736 or g.241944.CDS.736

8. homoserine kinase, EC 2.7.1.39
   ATP + L-homoserine → ADP + H+ + O-phosphonato-L-homoserine(2-)  (cytosol)
   Genes: g.241944.CDS.823

9. Threonine Synthase, EC 4.2.3.1
   H2O + O-phosphonato-L-homoserine(2-) → phosphate + L-threonine  (cytosol)
   Genes: g.241944.CDS.1148 or g.241944.CDS.981

10. L-Threonine Deaminase, EC 4.3.1.19
   L-threonine → 2-Oxobutanoate + Ammonium  (cytosol)
   Genes: g.241944.CDS.1271

11. 3-Phospho-D-glycerateNAD+ 2-oxidoreductase
   3-Phospho-D-glycerate + NAD+ ⇌ 3-phosphonatooxypyruvate(3-) + H+ + NADH  (cytosol)
   Genes: g.241944.CDS.444 or g.241944.CDS.340

12. Phosphoserine Transaminase, EC 2.6.1.52
   3-phosphonatooxypyruvate(3-) + L-glutamate(1-) → 2-Oxoglutarate + O-Phospho-L-serine  (cytosol)
   Genes: g.241944.CDS.118

Genes: g.241944.CDS.1453, g.241944.CDS.267, g.241944.CDS.1729, g.241944.CDS.2106, g.241944.CDS.903, g.241944.CDS.1237, g.241944.CDS.2100, g.241944.CDS.1287, g.241944.CDS.736, g.241944.CDS.823, g.241944.CDS.444, g.241944.CDS.340, g.241944.CDS.118, g.241944.CDS.1271, g.241944.CDS.1148, g.241944.CDS.981